Histidine metabolism in Kyrpidia tusciae DSM 2912
Subsystem of KBase model GCF_000092905.1, a genome-scale metabolic model of Kyrpidia tusciae DSM 2912. It holds 13 reactions and 19 genes.
The model file names no subsystems; reactions are grouped by the subsystem or pathway that their identifiers have in BiGG, VMH, KEGG or MetaCyc, so a group may be only a fragment of its pathway.

1. 5-Amino-2-oxopentanoate:2-oxoglutarate aminotransferase, EC 2.6.1.9
   2-Oxoglutarate + L-histidinol-phosphate <-> L-Glutamate + imidazole acetol-phosphate  (cytosol)
   Genes: BTUS_RS02990
   KEGG R03243

2. 1-(5-phospho-D-ribosyl)-ATP:diphosphate phospho-alpha-D-ribosyl-transferase, EC 2.4.2.17
   ATP + PRPP -> PPi + H+ + Phosphoribosyl-ATP  (cytosol)
   Genes: BTUS_RS10935 or BTUS_RS10940
   KEGG R01071

3. Phosphoribosyl-ATP pyrophosphohydrolase, EC 3.6.1.31
   H2O + Phosphoribosyl-ATP -> PPi + 2 H+ + Phosphoribosyl-AMP  (cytosol)
   Genes: BTUS_RS10905
   KEGG R04035

4. 1-(5-phospho-D-ribosyl)-AMP 1,6-hydrolase, EC 3.5.4.19
   H2O + Phosphoribosyl-AMP <-> phosphoribosylformiminoaicar-phosphate  (cytosol)
   Genes: BTUS_RS10905
   KEGG R04037

5. N-(5'-Phospho-D-ribosylformimino)-5-amino-1- (5''-phospho-D-ribosyl)-4-imidazolecarboxamide ketol-isomerase, EC 5.3.1.16
   H+ + phosphoribosylformiminoaicar-phosphate <-> phosphoribulosylformimino-AICAR-phosphate  (cytosol)
   Genes: BTUS_RS10915
   KEGG R04640

6. Imidazole-glycerol-3-phosphate synthase, EC 2.4.2.-, 4.1.3.-, 4.3.2.10
   L-Glutamine + phosphoribulosylformimino-AICAR-phosphate -> L-Glutamate + 2 H+ + D-erythro-imidazol-glycerol-phosphate + AICAR  (cytosol)
   Genes: BTUS_RS10910 and BTUS_RS10920
   KEGG R04558

7. D-erythro-1-(Imidazol-4-yl)glycerol 3-phosphate hydro-lyase, EC 4.2.1.19
   D-erythro-imidazol-glycerol-phosphate -> H2O + imidazole acetol-phosphate  (cytosol)
   Genes: BTUS_RS10925
   KEGG R03457

8. 4-imidazolone-5-propanoate amidohydrolase, EC 3.5.2.7
   H2O + H+ + 4-Imidazolone-5-propanoate -> N-Formimino-L-glutamate  (cytosol)
   Genes: BTUS_RS04670
   KEGG R02288

9. Imidazole acetaldehyde:NAD+ oxidoreductase, EC 1.2.1.3
   H2O + NAD + Imidazole acetaldehyde -> NADH + 2 H+ + 4-Imidazoleacetate  (cytosol)
   Genes: BTUS_RS06425 and BTUS_RS08595 and BTUS_RS15230 and BTUS_RS07745 and BTUS_RS11755 and BTUS_RS05345 and BTUS_RS15765 and BTUS_RS04265
   KEGG R04065

10. 4,5-Dihydro-4-oxo-5-imidazolepropanoate hydro-lyase, EC 4.2.1.49
   H+ + 4-Imidazolone-5-propanoate <-> H2O + Urocanate  (cytosol)
   Genes: BTUS_RS04665
   KEGG R02914

11. L-Histidinol-phosphate phosphohydrolase, EC 3.1.3.15
   H2O + L-histidinol-phosphate -> Phosphate + L-Histidinol  (cytosol)
   KEGG R03013

12. L-Histidinol:NAD+ oxidoreductase, EC 1.1.1.23
   NAD + L-Histidinol <-> NADH + H+ + L-Histidinal  (cytosol)
   Genes: BTUS_RS10930
   KEGG R03012

13. L-Histidinal:NAD+ oxidoreductase, EC 1.1.1.23
   H2O + NAD + L-Histidinal -> NADH + 2 H+ + L-Histidine  (cytosol)
   Genes: BTUS_RS10930
   KEGG R01163